Pathway: DNA replication - Prosthecochloris sp. CIB 2401
KEGG pathway proc03030
Organism: Prosthecochloris sp. CIB 2401 (Prokaryotes > Bacteria > Chlorobiota > Prosthecochloris)
The steps and any description are KEGG's general ones. This genome's genes are matched to them by orthology.
Class: Genetic Information Processing > Replication and repair

A complex network of interacting proteins and enzymes is required for DNA replication. Generally, DNA replication follows a multistep enzymatic pathway. At the DNA replication fork, a DNA helicase (DnaB or MCM complex) precedes the DNA synthetic machinery and unwinds the duplex parental DNA in cooperation with the SSB or RPA. On the leading strand, replication occurs continuously in a 5 to 3 direction, whereas on the lagging strand, DNA replication occurs discontinuously by synthesis and joining of short Okazaki fragments. In prokaryotes, the leading strand replication apparatus consists of a DNA polymerase (pol III core), a sliding clamp (beta), and a clamp loader (gamma delta complex). The DNA primase (DnaG) is needed to form RNA primers. Normally, during replication of the lagging-strand DNA template, an RNA primer is removed either by an RNase H or by the 5 to 3 exonuclease activity of DNA pol I, and the DNA ligase joins the Okazaki fragments. In eukaryotes, three DNA polymerases (alpha, delta, and epsilon) have been identified. DNA primase forms a permanent complex with DNA polymerase alpha. PCNA and RFC function as a clamp and a clamp loader. FEN 1 and RNase H1 remove the RNA from the Okazaki fragments and DNA ligase I joins the DNA.

Genes:
  polC_1 (Ptc2401_01089): DNA polymerase III PolC-type [K02342; EC 2.7.7.7]
  polC_3 (Ptc2401_01740): DNA polymerase III PolC-type [K02342; EC 2.7.7.7]
  dnaE (Ptc2401_01016): DNA polymerase III subunit alpha [K02337; EC 2.7.7.7]
  dnaX_2 (Ptc2401_00730): DNA polymerase III subunit gamma/tau [K02343; EC 2.7.7.7]
  dnaX_1 (Ptc2401_00569): DNA polymerase III subunit gamma/tau [K02341; EC 2.7.7.7]
  Ptc2401_02041: DNA polymerase III subunit delta [K02340; EC 2.7.7.7]
  dnaN (Ptc2401_00002): DNA polymerase III subunit beta [K02338; EC 2.7.7.7]
  dnaC (Ptc2401_00305): Replicative DNA helicase [K02314; EC 5.6.2.3]
  dnaG (Ptc2401_01770): DNA primase [K02316; EC 2.7.7.101]
  ssb_1 (Ptc2401_00121): Helix-destabilizing protein [K03111]
  ssb_2 (Ptc2401_02040): Helix-destabilizing protein [K03111]
  rnhA (Ptc2401_00564): Ribonuclease H [K03469; EC 3.1.26.4]
  rnhB (Ptc2401_00017): Ribonuclease HII [K03470; EC 3.1.26.4]
  polA (Ptc2401_00515): DNA polymerase I [K02335; EC 2.7.7.7]
  ligA (Ptc2401_00445): DNA ligase [K01972; EC 6.5.1.2]
